# Biosynthesis of cofactors - Shewanella halotolerans (part 1 of 2)
KEGG pathway shao01240
Organism: Shewanella halotolerans (Prokaryotes > Bacteria > other Gammaproteobacteria > Shewanella)
Derived from the reference map by orthology, which does not show that the pathway is active here.
Only part of this genome's gene assignments is listed here.
Class: Pathway map

[Heme biosynthesis, plants and bacteria, glutamate => heme (module M00121, complete in this genome)]
1. L-Glutamate => L-Glutamyl-tRNA(Glu). tRNA(Glu) + L-Glutamate + ATP <=> L-Glutamyl-tRNA(Glu) + Diphosphate + AMP (R05578, EC 6.1.1.17). Catalysed by glutamyl-tRNA synthetase: gltX (K0H81_12695).
2. L-Glutamyl-tRNA(Glu) => (S)-4-Amino-5-oxopentanoate. L-Glutamyl-tRNA(Glu) + NADPH + H+ <=> (S)-4-Amino-5-oxopentanoate + tRNA(Glu) + NADP+ (R04109, EC 1.2.1.70). Catalysed by glutamyl-tRNA reductase: hemA (K0H81_05070).
3. (S)-4-Amino-5-oxopentanoate => 5-Aminolevulinate. 5-Aminolevulinate <=> (S)-4-Amino-5-oxopentanoate (R02272, EC 5.4.3.8). Catalysed by glutamate-1-semialdehyde 2,1-aminomutase: hemL (K0H81_15060).
4. 5-Aminolevulinate => Porphobilinogen. 2 5-Aminolevulinate <=> Porphobilinogen + 2 H2O (R00036, EC 4.2.1.24). Catalysed by porphobilinogen synthase: hemB (K0H81_17605).
5. Porphobilinogen => Hydroxymethylbilane. 4 Porphobilinogen + H2O <=> Hydroxymethylbilane + 4 Ammonia (R00084, EC 2.5.1.61). Catalysed by hydroxymethylbilane synthase: hemC (K0H81_01665).
6. Hydroxymethylbilane => Uroporphyrinogen III. Hydroxymethylbilane <=> Uroporphyrinogen III + H2O (R03165, EC 4.2.1.75). Catalysed by uroporphyrinogen-III synthase: K0H81_01660.
7. Uroporphyrinogen III => Coproporphyrinogen III. Uroporphyrinogen III <=> Coproporphyrinogen III + 4 CO2 (R03197, EC 4.1.1.37). Catalysed by uroporphyrinogen decarboxylase: hemE (K0H81_17810).
8. Coproporphyrinogen III => Protoporphyrinogen IX. Coproporphyrinogen III + Oxygen <=> Protoporphyrinogen IX + 2 CO2 + 2 H2O (R03220, EC 1.3.3.3). Catalysed by coproporphyrinogen III oxidase: hemF (K0H81_19605). Alternatively: Coproporphyrinogen III + 2 S-Adenosyl-L-methionine <=> Protoporphyrinogen IX + 2 CO2 + 2 L-Methionine + 2 5'-Deoxyadenosine (R06895, EC 1.3.98.3). Catalysed by oxygen-independent coproporphyrinogen III oxidase: hemN (K0H81_19540).
9. Protoporphyrinogen IX => Protoporphyrin. Protoporphyrinogen IX + 3 Quinone <=> Protoporphyrin + 3 Hydroquinone (R09489, EC 1.3.5.3). Catalysed by menaquinone-dependent protoporphyrinogen oxidase: hemG (K0H81_00110), hemG (K0H81_00120), hemG (K0H81_03525).
10. Protoporphyrin => Heme. Protoporphyrin + Fe2+ <=> Heme + 2 H+ (R00310, EC 4.98.1.1). Catalysed by protoporphyrin/coproporphyrin ferrochelatase: hemH (K0H81_08515), hemH (K0H81_14395).

[Cobalamin biosynthesis, cobyrinate a,c-diamide => cobalamin (module M00122, complete in this genome)]
1. Cob(II)yrinate a,c diamide => Adenosyl cobyrinate a,c diamide. 2 ATP + 2 Cob(II)yrinate a,c diamide + [Reduced NADPH---hemoprotein reductase] <=> 2 Triphosphate + 2 Adenosyl cobyrinate a,c diamide + [Oxidized NADPH---hemoprotein reductase] (R12184, EC 2.5.1.17). Catalysed by cob(I)alamin adenosyltransferase: cobO (K0H81_03725).
2. Adenosyl cobyrinate a,c diamide => Adenosyl cobyrinate hexaamide. Adenosyl cobyrinate a,c diamide + 4 L-Glutamine + 4 ATP + 4 H2O <=> Adenosyl cobyrinate hexaamide + 4 L-Glutamate + 4 Orthophosphate + 4 ADP (R05225, EC 6.3.5.10). Catalysed by adenosylcobyric acid synthase: K0H81_03720.
3. Adenosyl cobyrinate hexaamide => Adenosyl cobinamide. ATP + Adenosyl cobyrinate hexaamide + (R)-1-Aminopropan-2-ol <=> ADP + Orthophosphate + Adenosyl cobinamide (R07302, EC 6.3.1.10). Catalysed by adenosylcobinamide-phosphate synthase: K0H81_14990.
4. Adenosyl cobinamide => Adenosyl cobinamide phosphate. Adenosyl cobinamide + ATP <=> Adenosyl cobinamide phosphate + ADP (R05221, EC 2.7.1.156). Catalysed by adenosylcobinamide kinase / adenosylcobinamide-phosphate guanylyltransferase: cobU (K0H81_03715). Alternatively: Adenosyl cobinamide + GTP <=> Adenosyl cobinamide phosphate + GDP (R06558, EC 2.7.1.156). Catalysed by adenosylcobinamide kinase / adenosylcobinamide-phosphate guanylyltransferase: cobU.
  Alternative to steps 3-4: Adenosyl cobyrinate hexaamide => Adenosyl cobinamide phosphate. Adenosyl cobyrinate hexaamide + D-1-Aminopropan-2-ol O-phosphate + ATP <=> Adenosyl cobinamide phosphate + ADP + Orthophosphate (R06529, EC 6.3.1.10). Catalysed by adenosylcobinamide-phosphate synthase: K0H81_14990.
5. Adenosyl cobinamide phosphate => Adenosine-GDP-cobinamide. Adenosyl cobinamide phosphate + GTP <=> Adenosine-GDP-cobinamide + Diphosphate (R05222, EC 2.7.7.62). Catalysed by adenosylcobinamide kinase / adenosylcobinamide-phosphate guanylyltransferase: cobU.
6. New starting compound: Dimethylbenzimidazole => N1-(5-Phospho-alpha-D-ribosyl)-5,6-dimethylbenzimidazole. Nicotinate D-ribonucleotide + Dimethylbenzimidazole <=> Nicotinate + N1-(5-Phospho-alpha-D-ribosyl)-5,6-dimethylbenzimidazole + H+ (R04148, EC 2.4.2.21). Catalysed by nicotinate-nucleotide--dimethylbenzimidazole phosphoribosyltransferase: cobT (K0H81_03705).
7. N1-(5-Phospho-alpha-D-ribosyl)-5,6-dimethylbenzimidazole => alpha-Ribazole. N1-(5-Phospho-alpha-D-ribosyl)-5,6-dimethylbenzimidazole + H2O <=> alpha-Ribazole + Orthophosphate (R04594, EC 3.1.3.73). Catalysed by alpha-ribazole phosphatase: K0H81_03690.
8. Adenosine-GDP-cobinamide + alpha-Ribazole => Cobamide coenzyme. Cobamide coenzyme + GMP <=> Adenosine-GDP-cobinamide + alpha-Ribazole (R05223, EC 2.7.8.26). Catalysed by adenosylcobinamide-GDP ribazoletransferase: K0H81_03710.

[Riboflavin biosynthesis, plants and bacteria, GTP => riboflavin/FMN/FAD (module M00125, complete in this genome)]
1. GTP => 2,5-Diamino-6-(5-phospho-D-ribosylamino)pyrimidin-4(3H)-one. GTP + 4 H2O <=> Formate + 2,5-Diamino-6-(5-phospho-D-ribosylamino)pyrimidin-4(3H)-one + 2 Orthophosphate (R00425, EC 3.5.4.25). Catalysed by GTP cyclohydrolase II: ribA (K0H81_07415); 3,4-dihydroxy 2-butanone 4-phosphate synthase / GTP cyclohydrolase II: ribB (K0H81_14110).
2. 2,5-Diamino-6-(5-phospho-D-ribosylamino)pyrimidin-4(3H)-one => 5-Amino-6-(5'-phosphoribosylamino)uracil. 2,5-Diamino-6-(5-phospho-D-ribosylamino)pyrimidin-4(3H)-one + H2O <=> 5-Amino-6-(5'-phosphoribosylamino)uracil + Ammonia (R03459, EC 3.5.4.26). Catalysed by diaminohydroxyphosphoribosylaminopyrimidine deaminase / 5-amino-6-(5-phosphoribosylamino)uracil reductase: ribD (K0H81_14120).
3. 5-Amino-6-(5'-phosphoribosylamino)uracil => 5-Amino-6-(5'-phospho-D-ribitylamino)uracil. 5-Amino-6-(5'-phospho-D-ribitylamino)uracil + NADP+ <=> 5-Amino-6-(5'-phosphoribosylamino)uracil + NADPH + H+ (R03458, EC 1.1.1.193). Catalysed by diaminohydroxyphosphoribosylaminopyrimidine deaminase / 5-amino-6-(5-phosphoribosylamino)uracil reductase: ribD.
4. 5-Amino-6-(5'-phospho-D-ribitylamino)uracil => 5-Amino-6-(1-D-ribitylamino)uracil. 5-Amino-6-(5'-phospho-D-ribitylamino)uracil + H2O <=> 5-Amino-6-(1-D-ribitylamino)uracil + Orthophosphate (R07280, EC 3.1.3.104). Catalysed by FMN hydrolase / 5-amino-6-(5-phospho-D-ribitylamino)uracil phosphatase: K0H81_01705.
5. New starting compound: D-Ribulose 5-phosphate => L-3,4-Dihydroxybutan-2-one 4-phosphate. D-Ribulose 5-phosphate <=> L-3,4-Dihydroxybutan-2-one 4-phosphate + Formate (R07281, EC 4.1.99.12). Catalysed by 3,4-dihydroxy 2-butanone 4-phosphate synthase: ribB (K0H81_00195); 3,4-dihydroxy 2-butanone 4-phosphate synthase / GTP cyclohydrolase II: ribB.
6. 5-Amino-6-(1-D-ribitylamino)uracil + L-3,4-Dihydroxybutan-2-one 4-phosphate => 6,7-Dimethyl-8-(D-ribityl)lumazine. 5-Amino-6-(1-D-ribitylamino)uracil + L-3,4-Dihydroxybutan-2-one 4-phosphate <=> 6,7-Dimethyl-8-(D-ribityl)lumazine + 2 H2O + Orthophosphate (R04457, EC 2.5.1.78). Catalysed by 6,7-dimethyl-8-ribityllumazine synthase: ribE (K0H81_14105).
7. 6,7-Dimethyl-8-(D-ribityl)lumazine => Riboflavin. 2 6,7-Dimethyl-8-(D-ribityl)lumazine <=> Riboflavin + 5-Amino-6-(1-D-ribitylamino)uracil (R00066, EC 2.5.1.9). Catalysed by riboflavin synthase: K0H81_09540, K0H81_14115.
8. Riboflavin => FMN. ATP + Riboflavin <=> ADP + FMN (R00549, EC 2.7.1.26). Catalysed by riboflavin kinase / FMN adenylyltransferase: ribF (K0H81_14625).
9. FMN => FAD. ATP + FMN <=> Diphosphate + FAD (R00161, EC 2.7.7.2). Catalysed by riboflavin kinase / FMN adenylyltransferase: ribF.

[Menaquinone biosynthesis, chorismate (+ polyprenyl-PP) => menaquinol (module M00116, complete in this genome)]
1. Chorismate <=> Isochorismate (R01717, EC 5.4.4.2). Catalysed by menaquinone-specific isochorismate synthase: K0H81_19325.
2. Isochorismate => 2-Succinyl-5-enolpyruvyl-6-hydroxy-3-cyclohexene-1-carboxylate. Isochorismate + 2-Oxoglutarate <=> 2-Succinyl-5-enolpyruvyl-6-hydroxy-3-cyclohexene-1-carboxylate + CO2 (R08165, EC 2.2.1.9). Catalysed by 2-succinyl-5-enolpyruvyl-6-hydroxy-3-cyclohexene-1-carboxylate synthase: menD (K0H81_18935).
3. 2-Succinyl-5-enolpyruvyl-6-hydroxy-3-cyclohexene-1-carboxylate => (1R,6R)-6-Hydroxy-2-succinylcyclohexa-2,4-diene-1-carboxylate. 2-Succinyl-5-enolpyruvyl-6-hydroxy-3-cyclohexene-1-carboxylate <=> (1R,6R)-6-Hydroxy-2-succinylcyclohexa-2,4-diene-1-carboxylate + Pyruvate (R08166, EC 4.2.99.20). Catalysed by 2-succinyl-6-hydroxy-2,4-cyclohexadiene-1-carboxylate synthase: menH (K0H81_18940).
4. (1R,6R)-6-Hydroxy-2-succinylcyclohexa-2,4-diene-1-carboxylate => 2-Succinylbenzoate. 2-Succinylbenzoate + H2O <=> (1R,6R)-6-Hydroxy-2-succinylcyclohexa-2,4-diene-1-carboxylate (R04031, EC 4.2.1.113). Catalysed by o-succinylbenzoate synthase: menC (K0H81_18945).
5. 2-Succinylbenzoate => 2-Succinylbenzoyl-CoA. ATP + 2-Succinylbenzoate + CoA <=> AMP + Diphosphate + 2-Succinylbenzoyl-CoA (R04030, EC 6.2.1.26). Catalysed by o-succinylbenzoate---CoA ligase: menE (K0H81_18950).
6. 2-Succinylbenzoyl-CoA => 1,4-Dihydroxy-2-naphthoyl-CoA. 2-Succinylbenzoyl-CoA <=> 1,4-Dihydroxy-2-naphthoyl-CoA + H2O (R07263, EC 4.1.3.36). Catalysed by naphthoate synthase: K0H81_20040.
7. 1,4-Dihydroxy-2-naphthoyl-CoA => 1,4-Dihydroxy-2-naphthoate. 1,4-Dihydroxy-2-naphthoyl-CoA + H2O <=> 1,4-Dihydroxy-2-naphthoate + CoA (R07262, EC 3.1.2.28). Catalysed by 1,4-dihydroxy-2-naphthoyl-CoA hydrolase: K0H81_16645.
8. 1,4-Dihydroxy-2-naphthoate + all-trans-Polyprenyl diphosphate => Demethylmenaquinol. all-trans-Polyprenyl diphosphate + 1,4-Dihydroxy-2-naphthoate <=> Demethylmenaquinol + Diphosphate + CO2 (R10757, EC 2.5.1.74). Catalysed by 1,4-dihydroxy-2-naphthoate polyprenyltransferase: K0H81_06830.
9. Demethylmenaquinol => Menaquinol. Demethylmenaquinol + S-Adenosyl-L-methionine <=> Menaquinol + S-Adenosyl-L-homocysteine (R09736, EC 2.1.1.163). Catalysed by demethylmenaquinone methyltransferase / 2-methoxy-6-polyprenyl-1,4-benzoquinol methylase: ubiE (K0H81_17560).

[Ubiquinone biosynthesis, prokaryotes, chorismate (+ polyprenyl-PP) => ubiquinol (module M00117, complete in this genome)]
1. Chorismate <=> 4-Hydroxybenzoate. 4-Hydroxybenzoate + Pyruvate <=> Chorismate (R01302, EC 4.1.3.40). Catalysed by chorismate lyase: K0H81_19675.
2. 4-Hydroxybenzoate + all-trans-Polyprenyl diphosphate => 4-Hydroxy-3-polyprenylbenzoate. all-trans-Polyprenyl diphosphate + 4-Hydroxybenzoate <=> 4-Hydroxy-3-polyprenylbenzoate + Diphosphate (R05000, EC 2.5.1.39). Catalysed by 4-hydroxybenzoate polyprenyltransferase: ubiA (K0H81_17615).
3. 4-Hydroxy-3-polyprenylbenzoate => 2-Polyprenylphenol. 2-Polyprenylphenol + CO2 <=> 4-Hydroxy-3-polyprenylbenzoate (R04985, EC 4.1.1.98). Catalysed by 4-hydroxy-3-polyprenylbenzoate decarboxylase: ubiD (K0H81_01875); flavin prenyltransferase: K0H81_16390.
4. 2-Polyprenylphenol => 2-Polyprenyl-6-hydroxyphenol. 2-Polyprenylphenol + NADPH + H+ + Oxygen <=> 2-Polyprenyl-6-hydroxyphenol + NADP+ + H2O (R08768, EC 1.14.13.240). Catalysed by 2-polyprenylphenol 6-hydroxylase: K0H81_04255.
5. 2-Polyprenyl-6-hydroxyphenol => 2-Polyprenyl-6-methoxyphenol. 2-Polyprenyl-6-hydroxyphenol + S-Adenosyl-L-methionine <=> 2-Polyprenyl-6-methoxyphenol + S-Adenosyl-L-homocysteine (R08769, EC 2.1.1.222). Catalysed by 2-polyprenyl-6-hydroxyphenyl methylase / 3-demethylubiquinone-9 3-methyltransferase: ubiG (K0H81_09990), ubiG (K0H81_20165).
6. 2-Polyprenyl-6-methoxyphenol => 2-Methoxy-6-all-trans-polyprenyl-1,4-benzoquinol. 2-Polyprenyl-6-methoxyphenol + Oxygen <=> 2-Methoxy-6-all-trans-polyprenyl-1,4-benzoquinol + H2O (R12658, EC 1.14.13.-). Catalysed by 2-octaprenyl-6-methoxyphenol hydroxylase: ubiH (K0H81_04250).
7. 2-Methoxy-6-all-trans-polyprenyl-1,4-benzoquinol => 5-Methoxy-2-methyl-3-(all-trans-polyprenyl)benzene-1,4-diol. S-Adenosyl-L-methionine + 2-Methoxy-6-all-trans-polyprenyl-1,4-benzoquinol <=> S-Adenosyl-L-homocysteine + 5-Methoxy-2-methyl-3-(all-trans-polyprenyl)benzene-1,4-diol (R09737, EC 2.1.1.201). Catalysed by demethylmenaquinone methyltransferase / 2-methoxy-6-polyprenyl-1,4-benzoquinol methylase: ubiE.
8. 5-Methoxy-2-methyl-3-(all-trans-polyprenyl)benzene-1,4-diol => 3-Demethylubiquinol. 5-Methoxy-2-methyl-3-(all-trans-polyprenyl)benzene-1,4-diol + Reduced acceptor + Oxygen <=> 3-Demethylubiquinol + Acceptor + H2O (R12067, EC 1.14.99.60). Catalysed by 3-demethoxyubiquinol 3-hydroxylase: K0H81_04990.
9. 3-Demethylubiquinol => Ubiquinol. S-Adenosyl-L-methionine + 3-Demethylubiquinol <=> S-Adenosyl-L-homocysteine + Ubiquinol (R12657, EC 2.1.1.64). Catalysed by 2-polyprenyl-6-hydroxyphenyl methylase / 3-demethylubiquinone-9 3-methyltransferase: ubiG.

[Thiamine biosynthesis, prokaryotes, AIR (+ DXP/tyrosine) => TMP/TPP (module M00127, complete in this genome)]
1. Sulfur-carrier protein => Adenylyl-[sulfur-carrier protein]. Sulfur-carrier protein + ATP <=> Adenylyl-[sulfur-carrier protein] + Diphosphate (R07459, EC 2.7.7.73). Catalysed by sulfur carrier protein ThiS adenylyltransferase: K0H81_09195.
2. Adenylyl-[sulfur-carrier protein] => Thiocarboxy-[sulfur-carrier protein]. [Enzyme]-S-sulfanylcysteine + Adenylyl-[sulfur-carrier protein] + Reduced acceptor <=> AMP + Thiocarboxy-[sulfur-carrier protein] + [Enzyme]-cysteine + Acceptor (R07461, EC 2.8.1.4). Catalysed by tRNA uracil 4-sulfurtransferase: thiI (K0H81_05855).
3. New starting compound: L-Tyrosine => Iminoglycine. L-Tyrosine + S-Adenosyl-L-methionine + Reduced acceptor <=> Iminoglycine + 4-Cresol + 5'-Deoxyadenosine + L-Methionine + Acceptor (R10246, EC 4.1.99.19). Catalysed by 2-iminoacetate synthase: thiH (K0H81_09210).
4. 1-Deoxy-D-xylulose 5-phosphate + Iminoglycine + Thiocarboxy-[sulfur-carrier protein] => 2-[(2R,5Z)-2-Carboxy-4-methylthiazol-5(2H)-ylidene]ethyl phosphate. 1-Deoxy-D-xylulose 5-phosphate + Iminoglycine + Thiocarboxy-[sulfur-carrier protein] <=> 2-[(2R,5Z)-2-Carboxy-4-methylthiazol-5(2H)-ylidene]ethyl phosphate + Sulfur-carrier protein + 2 H2O (R10247, EC 2.8.1.10). Catalysed by thiazole synthase: K0H81_09205.
5. 2-[(2R,5Z)-2-Carboxy-4-methylthiazol-5(2H)-ylidene]ethyl phosphate => 2-(2-Carboxy-4-methylthiazol-5-yl)ethyl phosphate. Reaction R09977.
6. New starting compound: Aminoimidazole ribotide => 4-Amino-2-methyl-5-(phosphooxymethyl)pyrimidine. Aminoimidazole ribotide + S-Adenosyl-L-methionine <=> 4-Amino-2-methyl-5-(phosphooxymethyl)pyrimidine + 5'-Deoxyadenosine + L-Methionine + Formate + CO (R03472, EC 4.1.99.17). Catalysed by phosphomethylpyrimidine synthase: thiC (K0H81_09185).
7. 4-Amino-2-methyl-5-(phosphooxymethyl)pyrimidine => 4-Amino-5-hydroxymethyl-2-methylpyrimidine diphosphate. ATP + 4-Amino-2-methyl-5-(phosphooxymethyl)pyrimidine <=> ADP + 4-Amino-5-hydroxymethyl-2-methylpyrimidine diphosphate (R04509, EC 2.7.4.7). Catalysed by hydroxymethylpyrimidine kinase / phosphomethylpyrimidine kinase / thiamine-phosphate diphosphorylase: K0H81_09190.
8. 4-Amino-5-hydroxymethyl-2-methylpyrimidine diphosphate + 2-(2-Carboxy-4-methylthiazol-5-yl)ethyl phosphate => Thiamin monophosphate. 4-Amino-5-hydroxymethyl-2-methylpyrimidine diphosphate + 2-(2-Carboxy-4-methylthiazol-5-yl)ethyl phosphate <=> Thiamin monophosphate + Diphosphate + CO2 (R10712, EC 2.5.1.3). Catalysed by hydroxymethylpyrimidine kinase / phosphomethylpyrimidine kinase / thiamine-phosphate diphosphorylase: K0H81_09190.
9. Thiamin monophosphate => Thiamin diphosphate. ATP + Thiamin monophosphate <=> ADP + Thiamin diphosphate (R00617, EC 2.7.4.16). Catalysed by thiamine-monophosphate kinase: thiL (K0H81_14095).

[Tetrahydrofolate biosynthesis, GTP => THF (module M00126, complete in this genome)]
1. GTP => Formamidopyrimidine nucleoside triphosphate. GTP + H2O <=> Formamidopyrimidine nucleoside triphosphate (R00428, EC 3.5.4.16). Catalysed by GTP cyclohydrolase IA: folE (K0H81_18175).
2. Formamidopyrimidine nucleoside triphosphate => 2,5-Diaminopyrimidine nucleoside triphosphate. Formamidopyrimidine nucleoside triphosphate + H2O <=> 2,5-Diaminopyrimidine nucleoside triphosphate + Formate (R05046, EC 3.5.4.16). Catalysed by GTP cyclohydrolase IA: folE.
3. 2,5-Diaminopyrimidine nucleoside triphosphate <=> 2,5-Diamino-6-(5'-triphosphoryl-3',4'-trihydroxy-2'-oxopentyl)-amino-4-oxopyrimidine (R05048, EC 3.5.4.16). Catalysed by GTP cyclohydrolase IA: folE.
4. 2,5-Diamino-6-(5'-triphosphoryl-3',4'-trihydroxy-2'-oxopentyl)-amino-4-oxopyrimidine => 7,8-Dihydroneopterin 3'-triphosphate. 7,8-Dihydroneopterin 3'-triphosphate + H2O <=> 2,5-Diamino-6-(5'-triphosphoryl-3',4'-trihydroxy-2'-oxopentyl)-amino-4-oxopyrimidine (R04639, EC 3.5.4.16). Catalysed by GTP cyclohydrolase IA: folE.
5. 7,8-Dihydroneopterin 3'-triphosphate => Dihydroneopterin phosphate. Reaction R04638.
6. Dihydroneopterin phosphate => 7,8-Dihydroneopterin. Reaction R04621.
  Alternative to steps 5-6: 7,8-Dihydroneopterin 3'-triphosphate => 7,8-Dihydroneopterin. 7,8-Dihydroneopterin 3'-triphosphate + 3 H2O <=> 7,8-Dihydroneopterin + 3 Orthophosphate (R04620, EC 3.1.3.1). Catalysed by alkaline phosphatase: K0H81_14285, K0H81_14290, K0H81_16825; alkaline phosphatase D: K0H81_15910.
7. 7,8-Dihydroneopterin => 6-(Hydroxymethyl)-7,8-dihydropterin. 7,8-Dihydroneopterin <=> Glycolaldehyde + 6-(Hydroxymethyl)-7,8-dihydropterin (R03504, EC 4.1.2.25). Catalysed by 7,8-dihydroneopterin aldolase/epimerase/oxygenase: folB (K0H81_15110).
8. 6-(Hydroxymethyl)-7,8-dihydropterin => 6-Hydroxymethyl-7,8-dihydropterin diphosphate. ATP + 6-(Hydroxymethyl)-7,8-dihydropterin <=> AMP + 6-Hydroxymethyl-7,8-dihydropterin diphosphate (R03503, EC 2.7.6.3). Catalysed by 2-amino-4-hydroxy-6-hydroxymethyldihydropteridine diphosphokinase: folK (K0H81_15105), folK (K0H81_16335).
9. From the product of step 7: 6-(Hydroxymethyl)-7,8-dihydropterin => Dihydropteroate. 6-(Hydroxymethyl)-7,8-dihydropterin + 4-Aminobenzoate <=> Dihydropteroate + H2O (R03066, EC 2.5.1.15). Catalysed by dihydropteroate synthase: folP (K0H81_05460).
10. From the product of step 8: 6-Hydroxymethyl-7,8-dihydropterin diphosphate => Dihydropteroate. 6-Hydroxymethyl-7,8-dihydropterin diphosphate + 4-Aminobenzoate <=> Diphosphate + Dihydropteroate (R03067, EC 2.5.1.15). Catalysed by dihydropteroate synthase: folP.
11. Dihydropteroate => Dihydrofolate. ATP + Dihydropteroate + L-Glutamate <=> ADP + Orthophosphate + Dihydrofolate (R02237, EC 6.3.2.12, 6.3.2.17). Catalysed by dihydrofolate synthase / folylpolyglutamate synthase: folC (K0H81_08160).
12. Dihydrofolate <=> Tetrahydrofolate. Tetrahydrofolate + NAD+ <=> Dihydrofolate + NADH + H+ (R00936, EC 1.5.1.3). Catalysed by dihydrofolate reductase: folA (K0H81_15705). Alternatively: Tetrahydrofolate + NADP+ <=> Dihydrofolate + NADPH + H+ (R00939, EC 1.5.1.3). Catalysed by dihydrofolate reductase: folA.

[Pyridoxal phosphate biosynthesis, erythrose-4P => pyridoxal-P (module M00124, complete in this genome)]
1. D-Erythrose 4-phosphate <=> 4-Phospho-D-erythronate. D-Erythrose 4-phosphate + NAD+ + H2O <=> 4-Phospho-D-erythronate + NADH + H+ (R01825, EC 1.2.1.72). Catalysed by D-erythrose 4-phosphate dehydrogenase: epd (K0H81_03900).
2. 4-Phospho-D-erythronate <=> 2-Oxo-3-hydroxy-4-phosphobutanoate. 4-Phospho-D-erythronate + NAD+ <=> 2-Oxo-3-hydroxy-4-phosphobutanoate + NADH + H+ (R04210, EC 1.1.1.290). Catalysed by erythronate-4-phosphate dehydrogenase: K0H81_08140.
3. 2-Oxo-3-hydroxy-4-phosphobutanoate <=> O-Phospho-4-hydroxy-L-threonine. O-Phospho-4-hydroxy-L-threonine + 2-Oxoglutarate <=> 2-Oxo-3-hydroxy-4-phosphobutanoate + L-Glutamate (R05085, EC 2.6.1.52). Catalysed by phosphoserine aminotransferase: serC (K0H81_09980).
4. O-Phospho-4-hydroxy-L-threonine => 2-Amino-3-oxo-4-phosphonooxybutyrate. O-Phospho-4-hydroxy-L-threonine + NAD+ <=> 2-Amino-3-oxo-4-phosphonooxybutyrate + NADH + H+ (R05681, EC 1.1.1.262). Catalysed by 4-hydroxythreonine-4-phosphate dehydrogenase: pdxA (K0H81_15670).
5. 2-Amino-3-oxo-4-phosphonooxybutyrate => 3-Amino-2-oxopropyl phosphate. 2-Amino-3-oxo-4-phosphonooxybutyrate <=> 3-Amino-2-oxopropyl phosphate + CO2 (R07406, EC 1.1.1.262). Catalysed by 4-hydroxythreonine-4-phosphate dehydrogenase: pdxA.
6. 3-Amino-2-oxopropyl phosphate => Pyridoxine phosphate. 3-Amino-2-oxopropyl phosphate + 1-Deoxy-D-xylulose 5-phosphate <=> Pyridoxine phosphate + Orthophosphate + 2 H2O (R05838, EC 2.6.99.2). Catalysed by pyridoxine 5-phosphate synthase: pdxJ (K0H81_14830).
7. Pyridoxine phosphate => Pyridoxal phosphate. Pyridoxine phosphate + Oxygen <=> Hydrogen peroxide + Pyridoxal phosphate (R00278, EC 1.4.3.5). Catalysed by pyridoxamine 5'-phosphate oxidase: pdxH (K0H81_11740).

[Pyrimidine ribonucleotide biosynthesis, UMP => UDP/UTP,CDP/CTP (module M00052, complete in this genome)]
1. UMP <=> UDP. ATP + UMP <=> ADP + UDP (R00158, EC 2.7.4.22). Catalysed by uridylate kinase: pyrH (K0H81_06460).
2. UDP <=> UTP. ATP + UDP <=> ADP + UTP (R00156, EC 2.7.4.6). Catalysed by nucleoside-diphosphate kinase: ndk (K0H81_08135).
3. UTP => CTP. ATP + UTP + Ammonia <=> ADP + Orthophosphate + CTP (R00571, EC 6.3.4.2). Catalysed by CTP synthase: K0H81_14035. Alternatively: ATP + UTP + L-Glutamine + H2O <=> ADP + Orthophosphate + CTP + L-Glutamate (R00573, EC 6.3.4.2). Catalysed by CTP synthase: K0H81_14035.
